Bordetella pertussis Tohama I (ModelSEED/ProjectNotebooks), a genome-scale metabolic model of Bordetella pertussis Tohama I: subsystems with one or two reactions
The model file names no subsystems; reactions are grouped by the subsystem or pathway that their identifiers have in BiGG, VMH, KEGG or MetaCyc, so a group may be only a fragment of its pathway.

catechol degradation to beta-ketoadipate
1. 2-Oxo-2,5-dihydrofuran-5-acetate delta3-delat2-isomerase, EC 5.3.3.4
   Muconolactone ⇌ 3-oxoadipate-enol-lactone  (cytosol)
   Genes: peg_191
2. 2,5-Dihydro-5-oxofuran-2-acetate lyase (decyclizing), EC 5.5.1.1
   Muconolactone ⇌ cis,cis-Muconate + H+  (cytosol)
   Genes: peg_1015

L-lysine biosynthesis I
1. L-Aspartate-4-semialdehyde hydro-lyase (adding pyruvate and, EC 4.2.1.52
   L-Aspartate4-semialdehyde + Pyruvate → Dihydrodipicolinate + H+ + 2 H2O  (cytosol)
   Genes: peg_1382 or peg_3263

enterobacterial common antigen biosynthesis
1. UDP-N-acetylglucosamine:undecaprenylphosphate N-acetylglucosamine -1-phosphate transferase, EC 2.7.8.33
   UDP-N-acetylglucosamine + Undecaprenylphosphate ⇌ Undecaprenyl diphospho N-acetyl-glucosamine + UMP  (cytosol)
   Genes: peg_2788

Fructose and mannose metabolism
1. D-Fructose 1-phosphate D-glyceraldehyde-3-phosphate-lyase, EC 4.1.2.13
   D-fructose-1-phosphate ⇌ D-Glyceraldehyde + Glycerone-phosphate  (cytosol)
   Genes: peg_1332
2. D-Mannose 6-phosphate 1,6-phosphomutase, EC 5.4.2.8
   D-mannose-6-phosphate ⇌ D-Mannose1-phosphate  (cytosol)
   Genes: peg_1722 or peg_2778

Carbon fixation in photosynthetic organisms
1. D-Fructose 6-phosphate:D-glyceraldehyde-3-phosphate glycolaldehyde, EC 2.2.1.1
   D-fructose-6-phosphate + Glyceraldehyde3-phosphate ⇌ D-Erythrose4-phosphate + D-Xylulose5-phosphate  (cytosol)
   Genes: peg_871
2. Sedoheptulose 1,7-bisphosphate D-glyceraldehyde-3-phosphate-lyase, EC 4.1.2.-, 4.1.2.13
   Sedoheptulose 1,7-bisphosphate ⇌ D-Erythrose4-phosphate + Glycerone-phosphate  (cytosol)
   Genes: peg_1332

Tropane, piperidine and pyridine alkaloid biosynthesis
1. 2-Aminoadipate 6-semialdehyde, EC 1.4.1.18
   2-Aminoadipate 6-semialdehyde → delta1-Piperideine-6-L-carboxylate + H+ + H2O  (cytosol)
   Genes: none (spontaneous)

rubber biosynthesis
1. Farnesyl diphosphate:Isopentenyl diphosphate farnesyl transferase, EC 2.5.1.-
   Farnesyldiphosphate + Isopentenyldiphosphate → PPi + trans,trans,cis-Geranylgeranyl diphosphate  (cytosol)
   Genes: peg_1243

Phosphonate and phosphinate metabolism
1. 2-Phosphonoacetaldehyde phosphonohydrolase, EC 3.11.1.1
   Phosphonoacetaldehyde + H2O → Acetaldehyde + Phosphate  (cytosol)
   Genes: peg_1990

Taurine and hypotaurine metabolism
1. Acetyl-CoA:orthophosphate acetyltransferase, EC 2.3.1.8
   Acetyl-CoA + H+ + Phosphate ⇌ Acetylphosphate + CoA  (cytosol)
   Genes: peg_876
2. ATP:acetate phosphotransferase, EC 2.7.2.1, 2.7.2.15
   ATP + H+ + Acetate ⇌ Acetylphosphate + ADP  (cytosol)
   Genes: peg_875

Butanoate metabolism
1. (R)-Malate:NAD+ oxidoreductase (decarboxylating), EC 1.1.1.83
   NAD + D-Malate → CO2 + Pyruvate + NADH  (cytosol)
   Genes: peg_2003
2. Butanoyl-CoA:orthophosphate butanoyltransferase, EC 2.3.1.19
   Butyryl-CoA + H+ + Phosphate ⇌ Butanoylphosphate + CoA  (cytosol)
   Genes: peg_876

Ascorbate and aldarate metabolism
1. 5-Dehydro-4-deoxy-D-glucarate tartronate-semialdehyde-lyase, EC 4.1.2.20
   5-Dehydro-4-deoxy-D-glucarate ⇌ Pyruvate + Tartronate semialdehyde  (cytosol)
   Genes: peg_2451
2. rxn02346, EC 4.1.2.20
   Pyruvate + Tartronate semialdehyde ⇌ 2-Dehydro-3-deoxy-D-glucarate  (cytosol)
   Genes: peg_2451

molybdenum cofactor biosynthesis
1. molybdate transport via ABC system, EC 3.6.3.29, 3.A.1.8.-
   Molybdate [extracellular space] + ATP [cytosol] + H2O [cytosol] → H+ [cytosol] + Phosphate [cytosol] + ADP [cytosol] + Molybdate [cytosol]
   Genes: peg_2735 or peg_2745 or peg_2737 or peg_2736

Nitrogen metabolism
1. Carbonic acid hydro-lyase, EC 4.2.1.1
   H2CO3 + H+ ⇌ CO2 + H2O  (cytosol)
   Genes: peg_3021
2. carbamate hydro-lyase, EC 3.5.1.110, 4.2.1.104
   Carbamate + 2 H+ ⇌ CO2 + NH3  (cytosol)
   Genes: none (spontaneous)

Dioxin degradation
1. salicylate,NADH:oxygen oxidoreductase (1-hydroxylating,, EC 1.14.13.1
   NADH + 2 H+ + O2 + SALC → Catechol + CO2 + NAD + H2O  (cytosol)
   Genes: peg_1713

Cyanoamino acid metabolism
1. (5-Glutamyl)-peptide:amino-acid 5-glutamyltransferase, EC 2.3.2.2
   L-Glutamate + L-3-Cyanoalanine ⇌ gamma-Glutamyl-beta-cyanoalanine + H2O  (cytosol)
   Genes: peg_3765 or peg_2377 or peg_2696 or peg_217 or peg_2747

Lipid A-core biosynthesis (E. coli K-12)
1. heptosyltransferase I (LPS core synthesis), EC 2.4.-.-
   kdo2-lipid a + ADP-L-glycero-D-manno-heptose ⇌ heptosyl-kdo2-lipidA + ADP  (cytosol)
   Genes: peg_76
2. heptosyltransferase II (LPS core synthesis), EC 2.-.-.-
   heptosyl-kdo2-lipidA + ADP-L-glycero-D-manno-heptose ⇌ heptosyl-heptosyl-kdo2-lipidA + ADP  (cytosol)
   Genes: peg_2034

aerobic respiration I (cytochrome c)
1. NADH dehydrogenase (ubiquinone-8 ), EC 1.6.5.2, 1.6.5.3, 1.6.5.9
   Ubiquinone-8 + NADH + H+ → Ubiquinol-8 + NAD  (cytosol)
   Genes: peg_3080
2. succinate dehydrogenase (irreversible), EC 1.3.5.1, 1.3.99.1
   Ubiquinone-8 + Succinate ⇌ Ubiquinol-8 + Fumarate  (cytosol)
   Genes: peg_2070 or peg_2336 or peg_2073 or peg_2072 or peg_2071

Glycerolipid metabolism
1. D-Glyceraldehyde:NAD+ oxidoreductase, EC 1.2.1.3
   D-Glyceraldehyde + NAD + H2O ⇌ Glycerate + NADH + 2 H+  (cytosol)
   Genes: peg_1883 or peg_2015 or peg_3612
2. ATP:glycerol 3-phosphotransferase, EC 2.7.1.30
   ATP + Glycerol ⇌ Glycerol-3-phosphate + ADP  (cytosol)
   Genes: peg_3393

superpathway of purine nucleotides de novo biosynthesis II
1. glycinamide ribonucleotide transformylase, EC 2.1.2.-
   ATP + GAR + Formate → N-Formyl-GAR + H+ + Phosphate + ADP  (cytosol)
   Genes: peg_613

ophiobolin F biosynthesis
1. GGTT, EC 2.5.1.81
   Isopentenyldiphosphate + Geranylgeranyl diphosphate → PPi + pendp  (cytosol)
   Genes: peg_650 or peg_2472

glycerol-3-phosphate to cytochrome bo oxidase electron transfer
1. glycerol-3-phosphate dehydrogenase (ubiquinone-8), EC 1.1.5.3, 1.1.99.5
   Ubiquinone-8 + Glycerol-3-phosphate → Ubiquinol-8 + Glycerone-phosphate  (cytosol)
   Genes: peg_2333
2. glycerol-3-phosphate dehydrogenase (demethylmenaquinone-8), EC 1.1.5.3, 1.1.99.5
   Glycerol-3-phosphate + 2-Demethylmenaquinone 8 → 2-Demethylmenaquinol 8 + Glycerone-phosphate  (cytosol)
   Genes: peg_2333

L-valine degradation I
1. 2-Methylpropanoyl-CoA:(acceptor) 2,3-oxidoreductase, EC 1.3.8.-
   FAD + Isobutyryl-CoA ⇌ Methacrylyl-CoA + FADH2  (cytosol)
   Genes: peg_1265

superpathway of methylglyoxal degradation
1. D-lactate dehydrogenase, EC 1.1.-.-, 1.1.2.4, 1.1.5.-
   Ubiquinone-8 + D-Lactate ⇌ Ubiquinol-8 + Pyruvate  (cytosol)
   Genes: peg_567

superpathway of histidine, purine, and pyrimidine biosynthesis
1. dihydoorotic acid dehydrogenase (quinone8), EC 1.3.3.1, 1.3.5.2
   Ubiquinone-8 + S-Dihydroorotate → Ubiquinol-8 + Orotate  (cytosol)
   Genes: peg_3038

pyruvate fermentation to hexanol (engineered)
1. acyl-CoA dehydrogenase (hexanoyl-CoA), EC 1.3.1.44
   (2E)-Hexenoyl-CoA + NADH + H+ → NAD + Hexanoyl-CoA  (cytosol)
   Genes: peg_2919 or peg_3764 or peg_3484 or peg_3485 or peg_568

superoxide radicals degradation
1. Superoxide:superoxide oxidoreductase, EC 1.15.1.1
   2 O2- → O2 + H2O2  (cytosol)
   Genes: peg_2438

long-chain fatty acid activation
1. fatty-acid--CoA ligase (octadecanoate), EC 6.2.1.3
   ocdca + ATP + H+ + CoA → strcoa + PPi + AMP  (cytosol)
   Genes: peg_2483 or peg_674 or peg_958 or peg_283 or peg_460 or peg_811 or peg_2865 or peg_3482 or peg_544
2. fatty-acid--CoA ligase (tetradecanoate), EC 6.2.1.3
   Myristic acid + ATP + H+ + CoA → PPi + AMP + Myristoyl-CoA  (cytosol)
   Genes: peg_2483 or peg_674 or peg_958 or peg_283 or peg_460 or peg_811 or peg_2865 or peg_3482 or peg_544

Polycyclic aromatic hydrocarbon degradation
1. rxn03906, EC 1.14.13.1, 1.14.13.135
   1-Hydroxy-2-naphthoate + NADH + 2 H+ + O2 → CO2 + 1,2-Naphthalenediol + NAD + H2O  (cytosol)
   Genes: peg_1713

Sulfur metabolism
1. hydrogen-sulfide:NADP+ oxidoreductase, EC 1.8.1.2, 1.8.2.2
   Sulfite + 3 NADPH + 4 H+ → 3 NADP + H2S + 3 H2O  (cytosol)
   Genes: peg_3028

superpathway of phospholipid biosynthesis I (bacteria)
1. stearoyl-glycerol-3-phosphate O-acyltransferase, EC 2.3.1.15
   strcoa + Glycerol-3-phosphate → 1-octadecanoyl-sn-glycerol 3-phosphate + CoA  (cytosol)
   Genes: peg_1510 and peg_2146

Inositol phosphate metabolism
1. myo-Inositol 1-phosphate phosphahydrolase, EC 3.1.3.25
   Inositol 1-phosphate + H2O → H+ + Phosphate + L-Inositol  (cytosol)
   Genes: peg_2485 or peg_1664
2. myo-Inositol 4-phosphate phosphahydrolase, EC 3.1.3.25
   Inositol 4-phosphate + H2O → H+ + Phosphate + L-Inositol  (cytosol)
   Genes: peg_2485 or peg_1664

Starch and sucrose metabolism
1. alpha-D-Glucoside glucohydrolase, EC 3.2.1.20
   Maltose + H2O ⇌ 2 D-Glucose  (cytosol)
   Genes: peg_2486
2. Maltose alpha-D-glucosylmutase, EC 5.4.99.16
   Maltose ⇌ TRHL  (cytosol)
   Genes: peg_1165

superpathway of (Kdo)2-lipid A biosynthesis
1. D-Arabinose-5-phosphate ketol-isomerase, EC 5.3.1.13
   D-Arabinose5-phosphate ⇌ D-Ribulose5-phosphate  (cytosol)
   Genes: peg_612

superpathway of chorismate metabolism
1. GTP 7,8-8,9-dihydrolase, EC 3.5.4.16
   GTP + H2O → H+ + Formate + 7,8-Dihydroneopterin 3'-triphosphate  (cytosol)
   Genes: peg_2470

Carbon fixation pathways in prokaryotes
1. Succinate:(acceptor) oxidoreductase, EC 1.3.99.1
   FAD + Succinate ⇌ Fumarate + FADH2  (cytosol)
   Genes: peg_2070 or peg_2336 or peg_2073 or peg_2072 or peg_2071

ATP biosynthesis
1. ATP synthase (four protons for one ATP), EC 3.6.3.14, 7.1.2.2
   4 H+ [extracellular space] + Phosphate [cytosol] + ADP [cytosol] ⇌ ATP [cytosol] + 3 H+ [cytosol] + H2O [cytosol]
   Genes: peg_2896 and peg_2895 and peg_2900 and peg_2899 and peg_2898 and peg_2897 and peg_2902 and peg_2901

(aminomethyl)phosphonate degradation
1. Pyrophosphate phosphohydrolase, EC 3.6.1.1
   PPi + H2O → 2 H+ + 2 Phosphate  (cytosol)
   Genes: peg_2234

aminopropanol phosphate biosynthesis II
1. L-2-amino-3-oxobutanoate decarboxylation (spontaneous)
   L-2-Amino-acetoacetate + H+ → Aminoacetone + CO2  (cytosol)
   Genes: none (spontaneous)

D-Glutamine and D-glutamate metabolism
1. UDP-N-acetylmuramate:L-alanine ligase (ADP-forming), EC 6.3.2.8
   L-Alanine + ATP + UDP-MurNAc → H+ + Phosphate + ADP + UDP-N-acetylmuramoyl-L-alanine  (cytosol)
   Genes: peg_2670
2. UDP-N-acetylmuramoyl-L-alanine:D-glutamate ligase(ADP-forming), EC 6.3.2.9
   ATP + D-Glutamate + UDP-N-acetylmuramoyl-L-alanine → UDP-N-acetylmuramoyl-L-alanyl-D-glutamate + H+ + Phosphate + ADP  (cytosol)
   Genes: peg_2673